Dicarboxylic acid biosynthesis (C16DCA) in Yarrowia lipolytica
Subsystem of Genome-scale model of Yarrowia lipolytica W29 (yhong075-sketch/iyali26_gem), a genome-scale metabolic model of Yarrowia lipolytica. It holds 3 reactions and 7 genes.

1. Aldehyde dehydrogenase (hydroxy-hexadecanoate) (R2261)
   H2O + NAD + omega-oxo-hexadecanoate -> H+_p+1 + NADH + Hexadecanedioate  (cytoplasm)
   Genes: YALI1_B02194g and YALI1_E18480g and COBRAProtein947 and YALI1_F31215g

2. Hexadecanoate hydroxylase (R2262), EC 1.6.2.4
   H+_p+1 + NADPH + oxygen + palmitate -> H2O + NADP(+)_C21H28N7O17P3 + omega-hydroxy-hexadecanoate  (cytoplasm)
   Genes: YALI1_F02132g and YALI1_D05474g

3. Fatty alcohol oxidase (hexadecanoate) (R2263), EC 1.1.3.13
   oxygen + omega-hydroxy-hexadecanoate -> hydrogen peroxide + omega-oxo-hexadecanoate  (cytoplasm)
   Genes: YALI1_B18572g

Genes: YALI1_B02194g, YALI1_E18480g, COBRAProtein947, YALI1_F31215g, YALI1_F02132g, YALI1_D05474g, YALI1_B18572g